Cardiolipin Biosynthesis CL(i-14:0/19:0/19:0/22:0) (SMP0245650, PW247406)

Organism: Homo sapiens
Category: Metabolite Pathway / Metabolic

Summary
Cardiolipin (CL) is an important component of the inner mitochondrial membrane where it constitutes about 20% of the total lipid composition. It is essential for the optimal function of numerous enzymes that are involved in mitochondrial energy metabolism (Wikipedia). Cardiolipin biosynthesis occurs mainly in the mitochondria, but there also exists an alternative synthesis route for CDP-diacylglycerol that takes place in the endoplasmic reticulum. This second route may supplement this pathway. All membrane-localized enzymes are coloured dark green in the image. First, dihydroxyacetone phosphate (or glycerone phosphate) from glycolysis is used by the cytosolic enzyme glycerol-3-phosphate dehydrogenase [NAD(+)] to synthesize sn-glycerol 3-phosphate. Second, the mitochondrial outer membrane enzyme glycerol-3-phosphate acyltransferase esterifies an acyl-group to the sn-1 position of sn-glycerol 3-phosphate to form 1-acyl-sn-glycerol 3-phosphate (lysophosphatidic acid or LPA). Third, the enzyme 1-acyl-sn-glycerol-3-phosphate acyltransferase converts LPA into phosphatidic acid (PA or 1,2-diacyl-sn-glycerol 3-phosphate) by esterifying an acyl-group to the sn-2 position of the glycerol backbone. PA is then transferred to the inner mitochondrial membrane to continue cardiolipin synthesis. Fourth, magnesium-dependent phosphatidate cytidylyltransferase catalyzes the conversion of PA into CDP-diacylglycerol. Fifth, CDP-diacylglycerol--glycerol-3-phosphate 3-phosphatidyltransferase synthesizes phosphatidylglycerophosphate (PGP). Sixth, phosphatidylglycerophosphatase and protein-tyrosine phosphatase dephosphorylates PGP to form phosphatidylglycerol (PG). Last, cardiolipin synthase catalyzes the synthesis of cardiolipin by transferring a phosphatidyl group from a second CDP-diacylglycerol to PG. It requires a divalent metal cation cofactor.

Reactions among these elements
1. Dihydroxyacetone phosphate + NADH => Glycerol 3-phosphate + NAD; catalysed by Glycerol-3-phosphate dehydrogenase [NAD(+)], cytoplasmic (GPD1)
2. Isotetradecanoyl-CoA + Glycerol 3-phosphate => Coenzyme A + LysoPA(i-14:0/0:0); catalysed by Glycerol-3-phosphate acyltransferase (GPAM)

Proteins
Glycerol-3-phosphate dehydrogenase [NAD(+)], cytoplasmic (GPD1, P21695); 1-Acyl-sn-glycerol-3-phosphate acyltransferase epsilon (AGPAT5, Q9NUQ2); Phosphatidate cytidylyltransferase 2 (CDS2, O95674); CDP-diacylglycerol--glycerol-3-phosphate 3-phosphatidyltransferase, mitochondrial (PGS1, Q32NB8); Phosphatidylglycerophosphatase and protein-tyrosine phosphatase 1 (PTPMT1, Q8WUK0); Cardiolipin synthase (CRLS1, Q9UJA2); Glycerol-3-phosphate acyltransferase

Genes in the diagram
GPAM

Metabolites
Coenzyme A; Cytidine monophosphate; Cytidine triphosphate; Dihydroxyacetone phosphate; Glycerol 3-phosphate; Hydrogen Ion; Isotetradecanoyl-CoA; LysoPA(i-14:0/0:0); NAD; NADH; Nonadecanoyl-CoA; PG(16:0/16:0); Phosphate; Pyrophosphate; Water

References
PMID 16678169, PMID 21173190, PMID 22409430, PMID 16460752, PMID 24549054, PMID 7772607, PMID 14702039, PMID 17974005